# Metabolic pathways - Bordetella bronchiseptica 253 (part 1 of 8)
KEGG pathway bbh01100
Organism: Bordetella bronchiseptica 253 (Prokaryotes > Bacteria > Betaproteobacteria > Bordetella)
The steps and any description are KEGG's general ones. This genome's genes are matched to them by orthology.
Class: Pathway map

[Fatty acid biosynthesis, elongation (module M00083, complete in this genome)]
1. Acetyl-[acyl-carrier protein] + Malonyl-[acyl-carrier protein] <=> Acetoacetyl-[acp]. Acetyl-[acyl-carrier protein] + Malonyl-[acyl-carrier protein] <=> Acetoacetyl-[acp] + CO2 + Acyl-carrier protein (R04355, EC 2.3.1.179). Catalysed by 3-oxoacyl-[acyl-carrier-protein] synthase II: fabF (BN112_4661).
2. Acetoacetyl-[acp] <=> (3R)-3-Hydroxybutanoyl-[acyl-carrier protein]. (3R)-3-Hydroxybutanoyl-[acyl-carrier protein] + NADP+ <=> Acetoacetyl-[acp] + NADPH + H+ (R04533, EC 1.1.1.100). Catalysed by 3-oxoacyl-[acyl-carrier protein] reductase: fabG (BN112_0092), BN112_0283, BN112_1072, fabG (BN112_1449), BN112_1964, BN112_2257, BN112_2305, BN112_2826, BN112_2997, BN112_3078, BN112_3459, BN112_3642, fabG (BN112_3658), BN112_3737, BN112_4230, BN112_4265, BN112_4548, BN112_4592, fabG (BN112_4659), fabG (BN112_4751), BN112_4754.
3. (3R)-3-Hydroxybutanoyl-[acyl-carrier protein] <=> But-2-enoyl-[acyl-carrier protein]. (3R)-3-Hydroxybutanoyl-[acyl-carrier protein] <=> But-2-enoyl-[acyl-carrier protein] + H2O (R04428, EC 4.2.1.59). Catalysed by 3-hydroxyacyl-[acyl-carrier-protein] dehydratase: fabZ (BN112_0432).
4. But-2-enoyl-[acyl-carrier protein] <=> Butyryl-[acp]. Butyryl-[acp] + NAD+ <=> But-2-enoyl-[acyl-carrier protein] + NADH + H+ (R04429, EC 1.3.1.9). Catalysed by enoyl-[acyl-carrier protein] reductase I: fabI (BN112_2076), fabI (BN112_4134). Alternatively: Butyryl-[acp] + NADP+ <=> But-2-enoyl-[acyl-carrier protein] + NADPH + H+ (R04430, EC 1.3.1.10). Catalysed by enoyl-[acyl-carrier protein] reductase I: fabI.
5. Butyryl-[acp] + Malonyl-[acyl-carrier protein] <=> 3-Oxohexanoyl-[acp]. Butyryl-[acp] + Malonyl-[acyl-carrier protein] <=> 3-Oxohexanoyl-[acp] + CO2 + Acyl-carrier protein (R04952, EC 2.3.1.179). Catalysed by 3-oxoacyl-[acyl-carrier-protein] synthase II: fabF.
6. 3-Oxohexanoyl-[acp] <=> (3R)-3-Hydroxyhexanoyl-[acyl-carrier protein]. (3R)-3-Hydroxyhexanoyl-[acyl-carrier protein] + NADP+ <=> 3-Oxohexanoyl-[acp] + NADPH + H+ (R04953, EC 1.1.1.100). Catalysed by 3-oxoacyl-[acyl-carrier protein] reductase: fabG, BN112_0283, BN112_1072, BN112_1964, BN112_2257, BN112_2305, BN112_2826, BN112_2997, BN112_3078, BN112_3459, BN112_3642, BN112_3737, BN112_4230, BN112_4265, BN112_4548, BN112_4592, BN112_4754.
7. (3R)-3-Hydroxyhexanoyl-[acyl-carrier protein] <=> trans-Hex-2-enoyl-[acp]. (3R)-3-Hydroxyhexanoyl-[acyl-carrier protein] <=> trans-Hex-2-enoyl-[acp] + H2O (R04954, EC 4.2.1.59). Catalysed by 3-hydroxyacyl-[acyl-carrier-protein] dehydratase: fabZ.
8. trans-Hex-2-enoyl-[acp] <=> Hexanoyl-[acp]. Hexanoyl-[acp] + NAD+ <=> trans-Hex-2-enoyl-[acp] + NADH + H+ (R04955, EC 1.3.1.9). Catalysed by enoyl-[acyl-carrier protein] reductase I: fabI. Alternatively: Hexanoyl-[acp] + NADP+ <=> trans-Hex-2-enoyl-[acp] + NADPH + H+ (R04956, EC 1.3.1.10). Catalysed by enoyl-[acyl-carrier protein] reductase I: fabI.
9. Hexanoyl-[acp] + Malonyl-[acyl-carrier protein] <=> 3-Oxooctanoyl-[acp]. Hexanoyl-[acp] + Malonyl-[acyl-carrier protein] <=> 3-Oxooctanoyl-[acp] + CO2 + Acyl-carrier protein (R04957, EC 2.3.1.179). Catalysed by 3-oxoacyl-[acyl-carrier-protein] synthase II: fabF.
10. 3-Oxooctanoyl-[acp] <=> (3R)-3-Hydroxyoctanoyl-[acyl-carrier protein]. (3R)-3-Hydroxyoctanoyl-[acyl-carrier protein] + NADP+ <=> 3-Oxooctanoyl-[acp] + NADPH + H+ (R04536, EC 1.1.1.100). Catalysed by 3-oxoacyl-[acyl-carrier protein] reductase: fabG, BN112_0283, BN112_1072, BN112_1964, BN112_2257, BN112_2305, BN112_2826, BN112_2997, BN112_3078, BN112_3459, BN112_3642, BN112_3737, BN112_4230, BN112_4265, BN112_4548, BN112_4592, BN112_4754.
11. (3R)-3-Hydroxyoctanoyl-[acyl-carrier protein] <=> trans-Oct-2-enoyl-[acp]. (3R)-3-Hydroxyoctanoyl-[acyl-carrier protein] <=> trans-Oct-2-enoyl-[acp] + H2O (R04537, EC 4.2.1.59). Catalysed by 3-hydroxyacyl-[acyl-carrier-protein] dehydratase: fabZ.
12. trans-Oct-2-enoyl-[acp] <=> Octanoyl-[acp]. Octanoyl-[acp] + NAD+ <=> trans-Oct-2-enoyl-[acp] + NADH + H+ (R04958, EC 1.3.1.9). Catalysed by enoyl-[acyl-carrier protein] reductase I: fabI. Alternatively: Octanoyl-[acp] + NADP+ <=> trans-Oct-2-enoyl-[acp] + NADPH + H+ (R04959, EC 1.3.1.10). Catalysed by enoyl-[acyl-carrier protein] reductase I: fabI.
13. Octanoyl-[acp] + Malonyl-[acyl-carrier protein] <=> 3-Oxodecanoyl-[acp]. Octanoyl-[acp] + Malonyl-[acyl-carrier protein] <=> 3-Oxodecanoyl-[acp] + CO2 + Acyl-carrier protein (R04960, EC 2.3.1.179). Catalysed by 3-oxoacyl-[acyl-carrier-protein] synthase II: fabF.
14. 3-Oxodecanoyl-[acp] <=> (3R)-3-Hydroxydecanoyl-[acyl-carrier protein]. (3R)-3-Hydroxydecanoyl-[acyl-carrier protein] + NADP+ <=> 3-Oxodecanoyl-[acp] + NADPH (R04534, EC 1.1.1.100). Catalysed by 3-oxoacyl-[acyl-carrier protein] reductase: fabG, BN112_0283, BN112_1072, BN112_1964, BN112_2257, BN112_2305, BN112_2826, BN112_2997, BN112_3078, BN112_3459, BN112_3642, BN112_3737, BN112_4230, BN112_4265, BN112_4548, BN112_4592, BN112_4754.
15. (3R)-3-Hydroxydecanoyl-[acyl-carrier protein] <=> trans-Dec-2-enoyl-[acp]. (3R)-3-Hydroxydecanoyl-[acyl-carrier protein] <=> trans-Dec-2-enoyl-[acp] + H2O (R04535, EC 4.2.1.59). Catalysed by 3-hydroxyacyl-[acyl-carrier-protein] dehydratase: fabZ.
16. trans-Dec-2-enoyl-[acp] <=> Decanoyl-[acp]. Decanoyl-[acp] + NAD+ <=> trans-Dec-2-enoyl-[acp] + NADH + H+ (R04961, EC 1.3.1.9). Catalysed by enoyl-[acyl-carrier protein] reductase I: fabI. Alternatively: Decanoyl-[acp] + NADP+ <=> trans-Dec-2-enoyl-[acp] + NADPH + H+ (R04962, EC 1.3.1.10). Catalysed by enoyl-[acyl-carrier protein] reductase I: fabI.
17. Decanoyl-[acp] + Malonyl-[acyl-carrier protein] <=> 3-Oxododecanoyl-[acp]. Decanoyl-[acp] + Malonyl-[acyl-carrier protein] <=> 3-Oxododecanoyl-[acp] + CO2 + Acyl-carrier protein (R04963, EC 2.3.1.179). Catalysed by 3-oxoacyl-[acyl-carrier-protein] synthase II: fabF.
18. 3-Oxododecanoyl-[acp] <=> (3R)-3-Hydroxydodecanoyl-[acyl-carrier protein]. (3R)-3-Hydroxydodecanoyl-[acyl-carrier protein] + NADP+ <=> 3-Oxododecanoyl-[acp] + NADPH + H+ (R04964, EC 1.1.1.100). Catalysed by 3-oxoacyl-[acyl-carrier protein] reductase: fabG, BN112_0283, BN112_1072, BN112_1964, BN112_2257, BN112_2305, BN112_2826, BN112_2997, BN112_3078, BN112_3459, BN112_3642, BN112_3737, BN112_4230, BN112_4265, BN112_4548, BN112_4592, BN112_4754.
19. (3R)-3-Hydroxydodecanoyl-[acyl-carrier protein] <=> trans-Dodec-2-enoyl-[acp]. (3R)-3-Hydroxydodecanoyl-[acyl-carrier protein] <=> trans-Dodec-2-enoyl-[acp] + H2O (R04965, EC 4.2.1.59). Catalysed by 3-hydroxyacyl-[acyl-carrier-protein] dehydratase: fabZ.
20. trans-Dodec-2-enoyl-[acp] <=> Dodecanoyl-[acyl-carrier protein]. Dodecanoyl-[acyl-carrier protein] + NAD+ <=> trans-Dodec-2-enoyl-[acp] + NADH + H+ (R04724, EC 1.3.1.9). Catalysed by enoyl-[acyl-carrier protein] reductase I: fabI. Alternatively: Dodecanoyl-[acyl-carrier protein] + NADP+ <=> trans-Dodec-2-enoyl-[acp] + NADPH + H+ (R04725, EC 1.3.1.10). Catalysed by enoyl-[acyl-carrier protein] reductase I: fabI.
21. Dodecanoyl-[acyl-carrier protein] + Malonyl-[acyl-carrier protein] <=> 3-Oxotetradecanoyl-[acp]. Dodecanoyl-[acyl-carrier protein] + Malonyl-[acyl-carrier protein] <=> 3-Oxotetradecanoyl-[acp] + CO2 + Acyl-carrier protein (R04726, EC 2.3.1.179). Catalysed by 3-oxoacyl-[acyl-carrier-protein] synthase II: fabF.
22. 3-Oxotetradecanoyl-[acp] <=> (3R)-3-Hydroxytetradecanoyl-[acyl-carrier protein]. (3R)-3-Hydroxytetradecanoyl-[acyl-carrier protein] + NADP+ <=> 3-Oxotetradecanoyl-[acp] + NADPH + H+ (R04566, EC 1.1.1.100). Catalysed by 3-oxoacyl-[acyl-carrier protein] reductase: fabG, BN112_0283, BN112_1072, BN112_1964, BN112_2257, BN112_2305, BN112_2826, BN112_2997, BN112_3078, BN112_3459, BN112_3642, BN112_3737, BN112_4230, BN112_4265, BN112_4548, BN112_4592, BN112_4754.
23. (3R)-3-Hydroxytetradecanoyl-[acyl-carrier protein] <=> trans-Tetradec-2-enoyl-[acp]. (3R)-3-Hydroxytetradecanoyl-[acyl-carrier protein] <=> trans-Tetradec-2-enoyl-[acp] + H2O (R04568, EC 4.2.1.59). Catalysed by 3-hydroxyacyl-[acyl-carrier-protein] dehydratase: fabZ.
24. trans-Tetradec-2-enoyl-[acp] <=> Tetradecanoyl-[acp]. Tetradecanoyl-[acp] + NAD+ <=> trans-Tetradec-2-enoyl-[acp] + NADH + H+ (R04966, EC 1.3.1.9). Catalysed by enoyl-[acyl-carrier protein] reductase I: fabI. Alternatively: Tetradecanoyl-[acp] + NADP+ <=> trans-Tetradec-2-enoyl-[acp] + NADPH + H+ (R04967, EC 1.3.1.10). Catalysed by enoyl-[acyl-carrier protein] reductase I: fabI.
25. Tetradecanoyl-[acp] + Malonyl-[acyl-carrier protein] <=> 3-Oxohexadecanoyl-[acp]. Tetradecanoyl-[acp] + Malonyl-[acyl-carrier protein] <=> 3-Oxohexadecanoyl-[acp] + CO2 + Acyl-carrier protein (R04968, EC 2.3.1.179). Catalysed by 3-oxoacyl-[acyl-carrier-protein] synthase II: fabF.
26. 3-Oxohexadecanoyl-[acp] <=> (3R)-3-Hydroxypalmitoyl-[acyl-carrier protein]. (3R)-3-Hydroxypalmitoyl-[acyl-carrier protein] + NADP+ <=> 3-Oxohexadecanoyl-[acp] + NADPH + H+ (R04543, EC 1.1.1.100). Catalysed by 3-oxoacyl-[acyl-carrier protein] reductase: fabG, BN112_0283, BN112_1072, BN112_1964, BN112_2257, BN112_2305, BN112_2826, BN112_2997, BN112_3078, BN112_3459, BN112_3642, BN112_3737, BN112_4230, BN112_4265, BN112_4548, BN112_4592, BN112_4754.
27. (3R)-3-Hydroxypalmitoyl-[acyl-carrier protein] <=> trans-Hexadec-2-enoyl-[acp]. (3R)-3-Hydroxypalmitoyl-[acyl-carrier protein] <=> trans-Hexadec-2-enoyl-[acp] + H2O (R04544, EC 4.2.1.59). Catalysed by 3-hydroxyacyl-[acyl-carrier-protein] dehydratase: fabZ.
28. trans-Hexadec-2-enoyl-[acp] <=> Hexadecanoyl-[acp]. Hexadecanoyl-[acp] + NAD+ <=> trans-Hexadec-2-enoyl-[acp] + NADH + H+ (R04969, EC 1.3.1.9). Catalysed by enoyl-[acyl-carrier protein] reductase I: fabI. Alternatively: Hexadecanoyl-[acp] + NADP+ <=> trans-Hexadec-2-enoyl-[acp] + NADPH + H+ (R04970, EC 1.3.1.10). Catalysed by enoyl-[acyl-carrier protein] reductase I: fabI.

[beta-Oxidation (module M00087, complete in this genome)]
1. Palmitoyl-CoA <=> trans-Hexadec-2-enoyl-CoA. Palmitoyl-CoA + FAD <=> trans-Hexadec-2-enoyl-CoA + FADH2 (R01279, EC 1.3.8.7, 1.3.99.-). Catalysed by acyl-CoA dehydrogenase: BN112_0094, BN112_0933, BN112_2188, BN112_2352, BN112_2820, BN112_2848, BN112_2858, BN112_3721, BN112_4008; acyl-CoA dehydrogenase: BN112_1719, BN112_4307.
2. trans-Hexadec-2-enoyl-CoA <=> (S)-3-Hydroxyhexadecanoyl-CoA. (S)-3-Hydroxyhexadecanoyl-CoA <=> trans-Hexadec-2-enoyl-CoA + H2O (R04738, EC 4.2.1.17). Catalysed by enoyl-CoA hydratase: BN112_3809; 3-hydroxyacyl-CoA dehydrogenase / enoyl-CoA hydratase / 3-hydroxybutyryl-CoA epimerase: BN112_1721.
3. (S)-3-Hydroxyhexadecanoyl-CoA <=> 3-Oxopalmitoyl-CoA. (S)-3-Hydroxyhexadecanoyl-CoA + NAD+ <=> 3-Oxopalmitoyl-CoA + NADH + H+ (R04737, EC 1.1.1.35). Catalysed by 3-hydroxyacyl-CoA dehydrogenase / enoyl-CoA hydratase / 3-hydroxybutyryl-CoA epimerase: BN112_1721; 3-hydroxyacyl-CoA dehydrogenase: BN112_1723.
4. 3-Oxopalmitoyl-CoA <=> Tetradecanoyl-CoA + Acetyl-CoA. Tetradecanoyl-CoA + Acetyl-CoA <=> CoA + 3-Oxopalmitoyl-CoA (R03991, EC 2.3.1.16). Catalysed by acetyl-CoA acyltransferase: BN112_1724, BN112_2364, BN112_3656.
5. Tetradecanoyl-CoA <=> trans-Tetradec-2-enoyl-CoA. Tetradecanoyl-CoA + FAD <=> trans-Tetradec-2-enoyl-CoA + FADH2 (R03990, EC 1.3.8.7, 1.3.99.-). Catalysed by acyl-CoA dehydrogenase: BN112_0094, BN112_0933, BN112_2188, BN112_2352, BN112_2820, BN112_2848, BN112_2858, BN112_3721, BN112_4008; acyl-CoA dehydrogenase: BN112_1719, BN112_4307.
6. trans-Tetradec-2-enoyl-CoA <=> (S)-3-Hydroxytetradecanoyl-CoA. (S)-3-Hydroxytetradecanoyl-CoA <=> trans-Tetradec-2-enoyl-CoA + H2O (R04740, EC 4.2.1.17). Catalysed by enoyl-CoA hydratase: BN112_3809; 3-hydroxyacyl-CoA dehydrogenase / enoyl-CoA hydratase / 3-hydroxybutyryl-CoA epimerase: BN112_1721.
7. (S)-3-Hydroxytetradecanoyl-CoA <=> 3-Oxotetradecanoyl-CoA. (S)-3-Hydroxytetradecanoyl-CoA + NAD+ <=> 3-Oxotetradecanoyl-CoA + NADH (R04739, EC 1.1.1.35). Catalysed by 3-hydroxyacyl-CoA dehydrogenase / enoyl-CoA hydratase / 3-hydroxybutyryl-CoA epimerase: BN112_1721; 3-hydroxyacyl-CoA dehydrogenase: BN112_1723.
8. 3-Oxotetradecanoyl-CoA <=> Lauroyl-CoA + Acetyl-CoA. Lauroyl-CoA + Acetyl-CoA <=> CoA + 3-Oxotetradecanoyl-CoA (R03858, EC 2.3.1.16). Catalysed by acetyl-CoA acyltransferase: BN112_1724, BN112_2364, BN112_3656.
9. Lauroyl-CoA <=> 2-trans-Dodecenoyl-CoA. Lauroyl-CoA + FAD <=> 2-trans-Dodecenoyl-CoA + FADH2 (R03857, EC 1.3.8.7, 1.3.99.-). Catalysed by acyl-CoA dehydrogenase: BN112_0094, BN112_0933, BN112_2188, BN112_2352, BN112_2820, BN112_2848, BN112_2858, BN112_3721, BN112_4008; acyl-CoA dehydrogenase: BN112_1719, BN112_4307.
10. 2-trans-Dodecenoyl-CoA <=> (S)-3-Hydroxydodecanoyl-CoA. (S)-3-Hydroxydodecanoyl-CoA <=> 2-trans-Dodecenoyl-CoA + H2O (R04170, EC 4.2.1.17). Catalysed by enoyl-CoA hydratase: BN112_3809; 3-hydroxyacyl-CoA dehydrogenase / enoyl-CoA hydratase / 3-hydroxybutyryl-CoA epimerase: BN112_1721.
11. (S)-3-Hydroxydodecanoyl-CoA <=> 3-Oxododecanoyl-CoA. (S)-3-Hydroxydodecanoyl-CoA + NAD+ <=> 3-Oxododecanoyl-CoA + NADH + H+ (R04741, EC 1.1.1.35). Catalysed by 3-hydroxyacyl-CoA dehydrogenase / enoyl-CoA hydratase / 3-hydroxybutyryl-CoA epimerase: BN112_1721; 3-hydroxyacyl-CoA dehydrogenase: BN112_1723.
12. 3-Oxododecanoyl-CoA <=> Decanoyl-CoA + Acetyl-CoA. Decanoyl-CoA + Acetyl-CoA <=> CoA + 3-Oxododecanoyl-CoA (R04742, EC 2.3.1.16). Catalysed by acetyl-CoA acyltransferase: BN112_1724, BN112_2364, BN112_3656.
13. Decanoyl-CoA <=> trans-Dec-2-enoyl-CoA. Decanoyl-CoA + FAD <=> trans-Dec-2-enoyl-CoA + FADH2 (R04754, EC 1.3.8.7, 1.3.99.-). Catalysed by acyl-CoA dehydrogenase: BN112_0094, BN112_0933, BN112_2188, BN112_2352, BN112_2820, BN112_2848, BN112_2858, BN112_3721, BN112_4008; acyl-CoA dehydrogenase: BN112_1719, BN112_4307.
14. trans-Dec-2-enoyl-CoA <=> (S)-Hydroxydecanoyl-CoA. (S)-Hydroxydecanoyl-CoA <=> trans-Dec-2-enoyl-CoA + H2O (R04744, EC 4.2.1.17). Catalysed by enoyl-CoA hydratase: BN112_3809; 3-hydroxyacyl-CoA dehydrogenase / enoyl-CoA hydratase / 3-hydroxybutyryl-CoA epimerase: BN112_1721.
15. (S)-Hydroxydecanoyl-CoA <=> 3-Oxodecanoyl-CoA. (S)-Hydroxydecanoyl-CoA + NAD+ <=> 3-Oxodecanoyl-CoA + NADH + H+ (R04743, EC 1.1.1.35). Catalysed by 3-hydroxyacyl-CoA dehydrogenase: BN112_1723.
16. 3-Oxodecanoyl-CoA <=> Octanoyl-CoA + Acetyl-CoA. Octanoyl-CoA + Acetyl-CoA <=> CoA + 3-Oxodecanoyl-CoA (R03778, EC 2.3.1.16). Catalysed by acetyl-CoA acyltransferase: BN112_1724, BN112_2364, BN112_3656.
17. Octanoyl-CoA <=> trans-Oct-2-enoyl-CoA. Octanoyl-CoA + FAD <=> trans-Oct-2-enoyl-CoA + FADH2 (R03777, EC 1.3.8.7, 1.3.99.-). Catalysed by acyl-CoA dehydrogenase: BN112_0094, BN112_0933, BN112_2188, BN112_2352, BN112_2820, BN112_2848, BN112_2858, BN112_3721, BN112_4008; acyl-CoA dehydrogenase: BN112_1719, BN112_4307.
18. trans-Oct-2-enoyl-CoA <=> (S)-3-Hydroxyoctanoyl-CoA. (S)-3-Hydroxyoctanoyl-CoA <=> trans-Oct-2-enoyl-CoA + H2O (R04746, EC 4.2.1.17). Catalysed by enoyl-CoA hydratase: BN112_3809; 3-hydroxyacyl-CoA dehydrogenase / enoyl-CoA hydratase / 3-hydroxybutyryl-CoA epimerase: BN112_1721.
19. (S)-3-Hydroxyoctanoyl-CoA <=> 3-Oxooctanoyl-CoA. (S)-3-Hydroxyoctanoyl-CoA + NAD+ <=> 3-Oxooctanoyl-CoA + NADH + H+ (R04745, EC 1.1.1.35). Catalysed by 3-hydroxyacyl-CoA dehydrogenase / enoyl-CoA hydratase / 3-hydroxybutyryl-CoA epimerase: BN112_1721; 3-hydroxyacyl-CoA dehydrogenase: BN112_1723.
20. 3-Oxooctanoyl-CoA <=> Hexanoyl-CoA + Acetyl-CoA. Hexanoyl-CoA + Acetyl-CoA <=> CoA + 3-Oxooctanoyl-CoA (R04747, EC 2.3.1.16). Catalysed by acetyl-CoA acyltransferase: BN112_1724, BN112_2364, BN112_3656.
21. Hexanoyl-CoA <=> trans-Hex-2-enoyl-CoA. Hexanoyl-CoA + FAD <=> trans-Hex-2-enoyl-CoA + FADH2 (R04751, EC 1.3.8.7, 1.3.99.-). Catalysed by acyl-CoA dehydrogenase: BN112_0094, BN112_0933, BN112_2188, BN112_2352, BN112_2820, BN112_2848, BN112_2858, BN112_3721, BN112_4008; acyl-CoA dehydrogenase: BN112_1719, BN112_4307.
22. trans-Hex-2-enoyl-CoA <=> (S)-Hydroxyhexanoyl-CoA. (S)-Hydroxyhexanoyl-CoA <=> trans-Hex-2-enoyl-CoA + H2O (R04749, EC 4.2.1.17). Catalysed by enoyl-CoA hydratase: BN112_3809; 3-hydroxyacyl-CoA dehydrogenase / enoyl-CoA hydratase / 3-hydroxybutyryl-CoA epimerase: BN112_1721.
23. (S)-Hydroxyhexanoyl-CoA <=> 3-Oxohexanoyl-CoA. (S)-Hydroxyhexanoyl-CoA + NAD+ <=> 3-Oxohexanoyl-CoA + NADH + H+ (R04748, EC 1.1.1.35). Catalysed by 3-hydroxyacyl-CoA dehydrogenase / enoyl-CoA hydratase / 3-hydroxybutyryl-CoA epimerase: BN112_1721; 3-hydroxyacyl-CoA dehydrogenase: BN112_1723.
24. 3-Oxohexanoyl-CoA <=> Butanoyl-CoA + Acetyl-CoA. Acetyl-CoA + Butanoyl-CoA <=> CoA + 3-Oxohexanoyl-CoA (R01177, EC 2.3.1.16, 2.3.1.9). Catalysed by acetyl-CoA C-acetyltransferase: BN112_0577, BN112_0942, BN112_1167, BN112_1720, BN112_2770, BN112_2825, BN112_2861, BN112_2875, BN112_3478, BN112_4165, BN112_4817; acetyl-CoA acyltransferase: BN112_1724, BN112_2364, BN112_3656.
25. Butanoyl-CoA <=> Crotonoyl-CoA. Butanoyl-CoA + FAD <=> FADH2 + Crotonoyl-CoA (R01175, EC 1.3.8.7, 1.3.99.-). Catalysed by acyl-CoA dehydrogenase: BN112_0094, BN112_0933, BN112_2188, BN112_2352, BN112_2820, BN112_2848, BN112_2858, BN112_3721, BN112_4008; acyl-CoA dehydrogenase: BN112_1719, BN112_4307.
26. Crotonoyl-CoA <=> (S)-3-Hydroxybutanoyl-CoA. (S)-3-Hydroxybutanoyl-CoA <=> Crotonoyl-CoA + H2O (R03026, EC 4.2.1.150, 4.2.1.17). Catalysed by enoyl-CoA hydratase: BN112_3809; short-chain-enoyl-CoA hydratase: BN112_1445, BN112_1959, BN112_2241, BN112_2361, BN112_2409, BN112_2418, BN112_2771, BN112_3624, BN112_3667, BN112_3719, BN112_4111; 3-hydroxyacyl-CoA dehydrogenase / enoyl-CoA hydratase / 3-hydroxybutyryl-CoA epimerase: BN112_1721.
27. (S)-3-Hydroxybutanoyl-CoA <=> Acetoacetyl-CoA. (S)-3-Hydroxybutanoyl-CoA + NAD+ <=> Acetoacetyl-CoA + NADH + H+ (R01975, EC 1.1.1.35). Catalysed by 3-hydroxyacyl-CoA dehydrogenase / enoyl-CoA hydratase / 3-hydroxybutyryl-CoA epimerase: BN112_1721; 3-hydroxyacyl-CoA dehydrogenase: BN112_1723.
28. Acetoacetyl-CoA <=> Acetyl-CoA. 2 Acetyl-CoA <=> CoA + Acetoacetyl-CoA (R00238, EC 2.3.1.16, 2.3.1.9). Catalysed by acetyl-CoA C-acetyltransferase: BN112_0577, BN112_0942, BN112_1167, BN112_1720, BN112_2770, BN112_2825, BN112_2861, BN112_2875, BN112_3478, BN112_4165, BN112_4817; acetyl-CoA acyltransferase: BN112_1724, BN112_2364, BN112_3656.

[Citrate cycle (TCA cycle, Krebs cycle) (module M00009, complete in this genome)]
1. Acetyl-CoA + Oxaloacetate <=> Citrate. Citrate + CoA <=> Acetyl-CoA + H2O + Oxaloacetate (R00351, EC 2.3.3.1, 2.3.3.5). Catalysed by citrate synthase: BN112_0624, gltA (BN112_4739); 2-methylcitrate synthase: prpC (BN112_4730).
2. Citrate <=> Isocitrate. Citrate <=> cis-Aconitate + H2O (R01325, EC 4.2.1.3). Catalysed by aconitate hydratase: acnA (BN112_1671), acnA (BN112_2117); aconitate hydratase 2 / 2-methylisocitrate dehydratase: acnB (BN112_1665). Then: Isocitrate <=> cis-Aconitate + H2O (R01900, EC 4.2.1.3). Catalysed by aconitate hydratase: acnA; aconitate hydratase 2 / 2-methylisocitrate dehydratase: acnB. Alternatively: Citrate <=> Isocitrate (R01324, EC 4.2.1.3). Catalysed by aconitate hydratase: acnA; aconitate hydratase 2 / 2-methylisocitrate dehydratase: acnB.
3. Isocitrate <=> 2-Oxoglutarate. Isocitrate + NADP+ <=> Oxalosuccinate + NADPH + H+ (R01899, EC 1.1.1.42). Catalysed by isocitrate dehydrogenase: icdA (BN112_4492). Then: Oxalosuccinate <=> 2-Oxoglutarate + CO2 (R00268, EC 1.1.1.42). Catalysed by isocitrate dehydrogenase: icdA. Alternatively: Isocitrate + NADP+ <=> 2-Oxoglutarate + CO2 + NADPH + H+ (R00267, EC 1.1.1.42). Catalysed by isocitrate dehydrogenase: icdA.
4. 2-Oxoglutarate + Enzyme N6-(lipoyl)lysine => [Dihydrolipoyllysine-residue succinyltransferase] S-succinyldihydrolipoyllysine. 2-Oxoglutarate + Thiamin diphosphate <=> 3-Carboxy-1-hydroxypropyl-ThPP + CO2 (R00621, EC 1.2.4.2). Catalysed by 2-oxoglutarate dehydrogenase E1 component: odhA (BN112_4747). Then: 3-Carboxy-1-hydroxypropyl-ThPP + Enzyme N6-(lipoyl)lysine <=> [Dihydrolipoyllysine-residue succinyltransferase] S-succinyldihydrolipoyllysine + Thiamin diphosphate (R03316, EC 1.2.4.2). Catalysed by 2-oxoglutarate dehydrogenase E1 component: odhA. Alternatively: 2-Oxoglutarate + Enzyme N6-(lipoyl)lysine <=> [Dihydrolipoyllysine-residue succinyltransferase] S-succinyldihydrolipoyllysine + CO2 (R01700, EC 1.2.4.2). Catalysed by 2-oxoglutarate dehydrogenase E1 component: odhA.
5. [Dihydrolipoyllysine-residue succinyltransferase] S-succinyldihydrolipoyllysine => Succinyl-CoA + Enzyme N6-(dihydrolipoyl)lysine. Succinyl-CoA + Enzyme N6-(dihydrolipoyl)lysine <=> CoA + [Dihydrolipoyllysine-residue succinyltransferase] S-succinyldihydrolipoyllysine (R02570, EC 2.3.1.61). Catalysed by 2-oxoglutarate dehydrogenase E2 component (dihydrolipoamide succinyltransferase): odhB (BN112_4748).
6. Enzyme N6-(dihydrolipoyl)lysine <=> Enzyme N6-(lipoyl)lysine. Enzyme N6-(dihydrolipoyl)lysine + NAD+ <=> Enzyme N6-(lipoyl)lysine + NADH + H+ (R07618, EC 1.8.1.4). Catalysed by dihydrolipoyl dehydrogenase: lpdA (BN112_0355), BN112_0812, lpdA (BN112_3728), odhL (BN112_4749).
7. Succinyl-CoA <=> Succinate. ATP + Succinate + CoA <=> ADP + Orthophosphate + Succinyl-CoA (R00405, EC 6.2.1.5). Catalysed by succinyl-CoA synthetase alpha subunit: sucD (BN112_1435); succinyl-CoA synthetase beta subunit: sucC (BN112_1436). Alternatively: Succinyl-CoA + Acetate <=> Acetyl-CoA + Succinate (R10343, EC 2.8.3.18). Catalysed by succinyl-CoA:acetate CoA-transferase: BN112_1654.
8. Succinate <=> Fumarate. Quinone + Succinate <=> Hydroquinone + Fumarate (R02164, EC 1.3.5.1). Catalysed by succinate dehydrogenase flavoprotein subunit: sdhA (BN112_4736); succinate dehydrogenase iron-sulfur subunit: sdhB (BN112_4737); succinate dehydrogenase cytochrome b subunit: sdhC (BN112_4734); succinate dehydrogenase membrane anchor subunit: sdhD (BN112_4735).
9. Fumarate <=> (S)-Malate. (S)-Malate <=> Fumarate + H2O (R01082, EC 4.2.1.2). Catalysed by fumarate hydratase, class I: BN112_4322; fumarate hydratase subunit alpha: BN112_3058; fumarate hydratase subunit beta: BN112_3059; fumarate hydratase, class II: fumC (BN112_4349).
10. (S)-Malate <=> Oxaloacetate. (S)-Malate + NAD+ <=> Oxaloacetate + NADH + H+ (R00342, EC 1.1.1.37). Catalysed by malate dehydrogenase: mdH (BN112_4732).

[De novo purine biosynthesis, PRPP + glutamine => IMP (module M00048, complete in this genome)]
1. 5-Phospho-alpha-D-ribose 1-diphosphate + L-Glutamine <=> 5-Phosphoribosylamine. 5-Phosphoribosylamine + Diphosphate + L-Glutamate <=> L-Glutamine + 5-Phospho-alpha-D-ribose 1-diphosphate + H2O (R01072, EC 2.4.2.14). Catalysed by amidophosphoribosyltransferase: purF (BN112_0416).
2. 5-Phosphoribosylamine <=> 5'-Phosphoribosylglycinamide. ATP + 5-Phosphoribosylamine + Glycine <=> ADP + Orthophosphate + 5'-Phosphoribosylglycinamide (R04144, EC 6.3.4.13). Catalysed by phosphoribosylamine---glycine ligase: purD (BN112_1645).
3. 5'-Phosphoribosylglycinamide <=> 5'-Phosphoribosyl-N-formylglycinamide. 10-Formyltetrahydrofolate + 5'-Phosphoribosylglycinamide <=> Tetrahydrofolate + 5'-Phosphoribosyl-N-formylglycinamide (R04325, EC 2.1.2.2). Catalysed by phosphoribosylglycinamide formyltransferase 1: purN (BN112_1343). Alternatively: Formate + ATP + 5'-Phosphoribosylglycinamide <=> ADP + Orthophosphate + 5'-Phosphoribosyl-N-formylglycinamide (R06974, EC 6.3.1.21). Catalysed by phosphoribosylglycinamide formyltransferase 2: purT (BN112_3922).
4. 5'-Phosphoribosyl-N-formylglycinamide <=> 2-(Formamido)-N1-(5'-phosphoribosyl)acetamidine. ATP + 5'-Phosphoribosyl-N-formylglycinamide + L-Glutamine + H2O <=> ADP + Orthophosphate + 2-(Formamido)-N1-(5'-phosphoribosyl)acetamidine + L-Glutamate (R04463, EC 6.3.5.3). Catalysed by phosphoribosylformylglycinamidine synthase: purL (BN112_0137).
5. 2-(Formamido)-N1-(5'-phosphoribosyl)acetamidine <=> Aminoimidazole ribotide. ATP + 2-(Formamido)-N1-(5'-phosphoribosyl)acetamidine <=> ADP + Orthophosphate + Aminoimidazole ribotide (R04208, EC 6.3.3.1). Catalysed by phosphoribosylformylglycinamidine cyclo-ligase: purM (BN112_4343).
6. Aminoimidazole ribotide <=> 5-Carboxyamino-1-(5-phospho-D-ribosyl)imidazole. ATP + Aminoimidazole ribotide + HCO3- <=> ADP + Orthophosphate + 5-Carboxyamino-1-(5-phospho-D-ribosyl)imidazole (R07404, EC 6.3.4.18). Catalysed by 5-(carboxyamino)imidazole ribonucleotide synthase: purK (BN112_2043).
7. 5-Carboxyamino-1-(5-phospho-D-ribosyl)imidazole <=> 1-(5-Phospho-D-ribosyl)-5-amino-4-imidazolecarboxylate (R07405, EC 5.4.99.18). Catalysed by 5-(carboxyamino)imidazole ribonucleotide mutase: purE (BN112_2044).
8. 1-(5-Phospho-D-ribosyl)-5-amino-4-imidazolecarboxylate <=> 1-(5'-Phosphoribosyl)-5-amino-4-(N-succinocarboxamide)-imidazole. ATP + 1-(5-Phospho-D-ribosyl)-5-amino-4-imidazolecarboxylate + L-Aspartate <=> ADP + Orthophosphate + 1-(5'-Phosphoribosyl)-5-amino-4-(N-succinocarboxamide)-imidazole (R04591, EC 6.3.2.6). Catalysed by phosphoribosylaminoimidazole-succinocarboxamide synthase: purC (BN112_2049).
9. 1-(5'-Phosphoribosyl)-5-amino-4-(N-succinocarboxamide)-imidazole <=> 1-(5'-Phosphoribosyl)-5-amino-4-imidazolecarboxamide. 1-(5'-Phosphoribosyl)-5-amino-4-(N-succinocarboxamide)-imidazole <=> Fumarate + 1-(5'-Phosphoribosyl)-5-amino-4-imidazolecarboxamide (R04559, EC 4.3.2.2). Catalysed by adenylosuccinate lyase: purB (BN112_1562).
10. 1-(5'-Phosphoribosyl)-5-amino-4-imidazolecarboxamide <=> 1-(5'-Phosphoribosyl)-5-formamido-4-imidazolecarboxamide. 10-Formyltetrahydrofolate + 1-(5'-Phosphoribosyl)-5-amino-4-imidazolecarboxamide <=> Tetrahydrofolate + 1-(5'-Phosphoribosyl)-5-formamido-4-imidazolecarboxamide (R04560, EC 2.1.2.3). Catalysed by phosphoribosylaminoimidazolecarboxamide formyltransferase / IMP cyclohydrolase: purH (BN112_4402).
11. 1-(5'-Phosphoribosyl)-5-formamido-4-imidazolecarboxamide <=> IMP. IMP + H2O <=> 1-(5'-Phosphoribosyl)-5-formamido-4-imidazolecarboxamide (R01127, EC 3.5.4.10). Catalysed by phosphoribosylaminoimidazolecarboxamide formyltransferase / IMP cyclohydrolase: purH.

[Valine/isoleucine biosynthesis, pyruvate => valine / 2-oxobutanoate => isoleucine (module M00019, complete in this genome)]
1. Pyruvate <=> (S)-2-Acetolactate. (S)-2-Acetolactate + CO2 <=> 2 Pyruvate (R00226, EC 2.2.1.6). Catalysed by acetolactate synthase I/II/III large subunit: ilvG (BN112_0465), ilvB (BN112_0936), ilvG (BN112_2032), BN112_2035, BN112_2244, BN112_2520, BN112_2692, ilvB (BN112_3065), BN112_3077, BN112_3458, ilvI (BN112_4528), BN112_4593; acetolactate synthase I/III small subunit: ilvH (BN112_4529).
2. (S)-2-Acetolactate <=> 3-Hydroxy-3-methyl-2-oxobutanoic acid (R05071, EC 1.1.1.86). Catalysed by ketol-acid reductoisomerase: ilvC (BN112_4530).
3. 3-Hydroxy-3-methyl-2-oxobutanoic acid => (R)-2,3-Dihydroxy-3-methylbutanoate. (R)-2,3-Dihydroxy-3-methylbutanoate + NADP+ <=> 3-Hydroxy-3-methyl-2-oxobutanoic acid + NADPH + H+ (R04440, EC 1.1.1.86). Catalysed by ketol-acid reductoisomerase: ilvC.
  Alternative to steps 2-3: (S)-2-Acetolactate => (R)-2,3-Dihydroxy-3-methylbutanoate. (R)-2,3-Dihydroxy-3-methylbutanoate + NADP+ <=> (S)-2-Acetolactate + NADPH + H+ (R04439, EC 1.1.1.86). Catalysed by ketol-acid reductoisomerase: ilvC.
4. (R)-2,3-Dihydroxy-3-methylbutanoate <=> 3-Methyl-2-oxobutanoic acid. (R)-2,3-Dihydroxy-3-methylbutanoate <=> 3-Methyl-2-oxobutanoic acid + H2O (R04441, EC 4.2.1.9). Catalysed by dihydroxy-acid dehydratase: ilvD (BN112_0271), ilvD (BN112_2982), ilvD (BN112_4199).
5. 3-Methyl-2-oxobutanoic acid <=> L-Valine. L-Valine + 2-Oxoglutarate <=> 3-Methyl-2-oxobutanoic acid + L-Glutamate (R01214, EC 2.6.1.42). Catalysed by branched-chain amino acid aminotransferase: ilvE (BN112_4417), BN112_4623.
6. New starting compound: 2-Oxobutanoate <=> (S)-2-Aceto-2-hydroxybutanoate. Pyruvate + 2-Oxobutanoate <=> (S)-2-Aceto-2-hydroxybutanoate + CO2 (R08648, EC 2.2.1.6). Catalysed by acetolactate synthase I/II/III large subunit: ilvG, ilvB, BN112_2035, BN112_2244, BN112_2520, BN112_2692, BN112_3077, BN112_3458, ilvI, BN112_4593; acetolactate synthase I/III small subunit: ilvH.
7. (S)-2-Aceto-2-hydroxybutanoate <=> (R)-3-Hydroxy-3-methyl-2-oxopentanoate (R05069, EC 1.1.1.86). Catalysed by ketol-acid reductoisomerase: ilvC.
8. (R)-3-Hydroxy-3-methyl-2-oxopentanoate => (R)-2,3-Dihydroxy-3-methylpentanoate. (R)-2,3-Dihydroxy-3-methylpentanoate + NADP+ <=> (R)-3-Hydroxy-3-methyl-2-oxopentanoate + NADPH + H+ (R05068, EC 1.1.1.86). Catalysed by ketol-acid reductoisomerase: ilvC.
9. (R)-2,3-Dihydroxy-3-methylpentanoate <=> (S)-3-Methyl-2-oxopentanoic acid. (R)-2,3-Dihydroxy-3-methylpentanoate <=> (S)-3-Methyl-2-oxopentanoic acid + H2O (R05070, EC 4.2.1.9). Catalysed by dihydroxy-acid dehydratase: ilvD.
10. (S)-3-Methyl-2-oxopentanoic acid <=> L-Isoleucine. L-Isoleucine + 2-Oxoglutarate <=> (S)-3-Methyl-2-oxopentanoic acid + L-Glutamate (R02199, EC 2.6.1.42). Catalysed by branched-chain amino acid aminotransferase: ilvE, BN112_4623.

[Heme biosynthesis, plants and bacteria, glutamate => heme (module M00121, complete in this genome)]
1. L-Glutamate <=> L-Glutamyl-tRNA(Glu). tRNA(Glu) + L-Glutamate + ATP <=> L-Glutamyl-tRNA(Glu) + Diphosphate + AMP (R05578, EC 6.1.1.17). Catalysed by glutamyl-tRNA synthetase: gltX (BN112_4051).
2. L-Glutamyl-tRNA(Glu) <=> (S)-4-Amino-5-oxopentanoate. L-Glutamyl-tRNA(Glu) + NADPH + H+ <=> (S)-4-Amino-5-oxopentanoate + tRNA(Glu) + NADP+ (R04109, EC 1.2.1.70). Catalysed by glutamyl-tRNA reductase: hemA (BN112_3030).
3. (S)-4-Amino-5-oxopentanoate <=> 5-Aminolevulinate. 5-Aminolevulinate <=> (S)-4-Amino-5-oxopentanoate (R02272, EC 5.4.3.8). Catalysed by glutamate-1-semialdehyde 2,1-aminomutase: hemL (BN112_4013).
4. 5-Aminolevulinate <=> Porphobilinogen. 2 5-Aminolevulinate <=> Porphobilinogen + 2 H2O (R00036, EC 4.2.1.24). Catalysed by porphobilinogen synthase: hemB (BN112_3349).
5. Porphobilinogen <=> Hydroxymethylbilane. 4 Porphobilinogen + H2O <=> Hydroxymethylbilane + 4 Ammonia (R00084, EC 2.5.1.61). Catalysed by hydroxymethylbilane synthase: HemC (BN112_1432).
6. Hydroxymethylbilane <=> Uroporphyrinogen III. Hydroxymethylbilane <=> Uroporphyrinogen III + H2O (R03165, EC 4.2.1.75). Catalysed by uroporphyrinogen-III synthase: BN112_1431.
7. Uroporphyrinogen III <=> Coproporphyrinogen III. Uroporphyrinogen III <=> Coproporphyrinogen III + 4 CO2 (R03197, EC 4.1.1.37). Catalysed by uroporphyrinogen decarboxylase: hemE (BN112_3821).
8. Coproporphyrinogen III <=> Protoporphyrinogen IX. Coproporphyrinogen III + Oxygen <=> Protoporphyrinogen IX + 2 CO2 + 2 H2O (R03220, EC 1.3.3.3). Catalysed by coproporphyrinogen III oxidase: hemF (BN112_1646). Alternatively: Coproporphyrinogen III + 2 S-Adenosyl-L-methionine <=> Protoporphyrinogen IX + 2 CO2 + 2 L-Methionine + 2 5'-Deoxyadenosine (R06895, EC 1.3.98.3). Catalysed by oxygen-independent coproporphyrinogen III oxidase: hemN (BN112_1370).
9. Protoporphyrinogen IX <=> Protoporphyrin. Protoporphyrinogen IX + 3 Acceptor <=> Protoporphyrin + 3 Reduced acceptor (R12605, EC 1.3.99.-). Catalysed by protoporphyrinogen IX oxidase: BN112_3979, BN112_4726.
